The Consensus Genome-Scale Metabolic Model of Yeast (hongzhonglu/digital_cell_course): Transport [c, v]
Organism: Saccharomyces cerevisiae S288C
39 reactions and 12 genes.

1. glycogen vacuolar 'transport' via autophagy
   glycogen [cytoplasm] -> glycogen [vacuole]
   Evidence: PMID 11486014

2. L-arganine transport
   H+ [vacuole] + L-arginine [cytoplasm] -> H+ [cytoplasm] + L-arginine [vacuole]
   Genes: YPQ1 or VBA2
   Evidence: PMID 15572352

3. L-asparagine transport
   H+ [vacuole] + L-asparagine [cytoplasm] -> H+ [cytoplasm] + L-asparagine [vacuole]
   Genes: AVT1
   Evidence: PMID 11274162

4. L-cystine transport
   H+ [vacuole] + L-cystine [vacuole] -> H+ [cytoplasm] + L-cystine [cytoplasm]
   Genes: ERS1
   Evidence: PMID 11689434

5. L-glutamine transport
   H+ [vacuole] + L-glutamine [cytoplasm] -> H+ [cytoplasm] + L-glutamine [vacuole]
   Genes: AVT1
   Evidence: PMID 11274162

6. L-histidine transport, vacuolar
   H+ [vacuole] + L-histidine [cytoplasm] -> H+ [cytoplasm] + L-histidine [vacuole]
   Genes: YPQ1 or VBA2 or VBA3 or VBA1
   Evidence: PMID 15572352

7. L-lysine transport
   H+ [vacuole] + L-lysine [cytoplasm] -> H+ [cytoplasm] + L-lysine [vacuole]
   Genes: YPQ1 or VBA2 or VBA3 or VBA1
   Evidence: PMID 15572352

8. putrescine transport
   H+ [vacuole] + putrescine [cytoplasm] <-> H+ [cytoplasm] + putrescine [vacuole]
   Genes: TPO1 or TPO4
   Evidence: PMID 11171066

9. spermidine transport
   H+ [vacuole] + spermidine [cytoplasm] <-> H+ [cytoplasm] + spermidine [vacuole]
   Genes: TPO1 or TPO4
   Evidence: PMID 11171066

10. spermine transport
   H+ [vacuole] + spermine [cytoplasm] <-> H+ [cytoplasm] + spermine [vacuole]
   Genes: TPO2 or TPO1 or TPO4 or TPO3
   Evidence: PMID 11171066

11. H+ diffusion
   H+ [cytoplasm] <-> H+ [vacuole]

12. trehalose vacuolar transport
   trehalose [cytoplasm] <-> trehalose [vacuole]

13. water diffusion
   H2O [cytoplasm] <-> H2O [vacuole]

14. Calcium-transporting ATPase 2 (EC 3.6.3.8) (Vacuolar Ca(2+)-ATPase)
   H2O [vacuole] + Ca(2+) [cytoplasm] + ATP [vacuole] -> H+ [vacuole] + phosphate [vacuole] + Ca(2+) [vacuole] + ADP [vacuole]
   Genes: PMC1
   Note: added after new annotation (PR #142)

15. L-alanyl-L-glutamate transport in via proton symport
   H+ [cytoplasm] + Ala-Glu [cytoplasm] <-> H+ [vacuole] + Ala-Glu [vacuole]
   Note: added after the Biolog update (PR #149); rhea:35131;Ala-Glu_N Source

16. Ala-Thr transport via proton symport
   H+ [cytoplasm] + Ala-Thr [cytoplasm] <-> H+ [vacuole] + Ala-Thr [vacuole]
   Note: added after the Biolog update (PR #149); Ala-Thr_N Source

17. Gly-Met transport via proton symport
   H+ [cytoplasm] + Gly-Met [cytoplasm] <-> H+ [vacuole] + Gly-Met [vacuole]
   Note: added after the Biolog update (PR #149); seed:rxn12552;Gly-Met_N Source

18. Gly-Gln transport via proton symport
   H+ [cytoplasm] + Gly-Gln [cytoplasm] <-> H+ [vacuole] + Gly-Gln [vacuole]
   Note: added after the Biolog update (PR #149); seed:rxn12555;Gly-Gln_N Source

19. Ala-Gln transport via proton symport
   H+ [cytoplasm] + Ala-Gln [cytoplasm] <-> H+ [vacuole] + Ala-Gln [vacuole]
   Note: added after the Biolog update (PR #149); seed:rxn12568;Ala-Gln_N Source

20. Ala-His transport via proton symport
   H+ [cytoplasm] + Ala-His [cytoplasm] <-> H+ [vacuole] + Ala-His [vacuole]
   Note: added after the Biolog update (PR #149); seed:rxn12594;Ala-His_N Source

21. ala-L-asp-L transport via proton symport
   H+ [cytoplasm] + Ala-Asp [cytoplasm] <-> H+ [vacuole] + Ala-Asp [vacuole]
   Note: added after the Biolog update (PR #149); seed:rxn12628;Ala-Asp_N Source

22. Gly-Glu transport via proton symport (cytosol to vacuole)
   H+ [cytoplasm] + Gly-Glu [cytoplasm] <-> H+ [vacuole] + Gly-Glu [vacuole]
   Note: added after the Biolog update (PR #149); Gly-Glu_N Source

23. L-methionine transport, vacuoluar
   L-methionine [cytoplasm] <-> L-methionine [vacuole]
   Note: added after the Biolog update (PR #149); L-methionine_N Source

24. L-threonine transport, vacuoluar
   L-threonine [cytoplasm] <-> L-threonine [vacuole]
   Note: added after the Biolog update (PR #149); L-threonine_N Source

25. Met-Ala transport via proton symport (cytosol to vacuole)
   H+ [cytoplasm] + Met-Ala [cytoplasm] <-> H+ [vacuole] + Met-Ala [vacuole]
   Note: added after the Biolog update (PR #149); Met-Ala_N Source

26. Ala-Leu transport via proton symport (cytosol to vacuole)
   H+ [cytoplasm] + Ala-Leu [cytoplasm] <-> H+ [vacuole] + Ala-Leu [vacuole]
   Note: added after the Biolog update (PR #149); Ala-Leu_N Source

27. L-alanylglycine transport via proton antiport
   H+ [cytoplasm] + Ala-Gly [cytoplasm] <-> H+ [vacuole] + Ala-Gly [vacuole]
   Note: added after the Biolog update (PR #149); seed:rxn12625;Ala-Gly_N Source

28. Gly-Asn transport via proton symport
   H+ [cytoplasm] + Gly-Asn [cytoplasm] <-> H+ [vacuole] + Gly-Asn [vacuole]
   Note: added after the Biolog update (PR #149); Gly-Asn_N Source

29. L-alanine transport in via proton symport
   H+ [cytoplasm] + L-alanine [cytoplasm] <-> H+ [vacuole] + L-alanine [vacuole]
   Note: added after the Biolog update (PR #149); rhea:29443;L-alanine_N Source

30. Glycine transport (vacuole)
   H+ [cytoplasm] + L-glycine [cytoplasm] <-> H+ [vacuole] + L-glycine [vacuole]
   Note: added after the Biolog update (PR #149); rhea:28899;L-glycine_N Source

31. ATP transport, EC 2.7.4.6
   ATP [cytoplasm] + ADP [vacuole] <-> ADP [cytoplasm] + ATP [vacuole]
   Note: added after Gapfilling (PR #185); rhea:34999; unknown transporter

32. D-mannose 6-phosphate transport
   D-mannose 6-phosphate [cytoplasm] <-> D-mannose 6-phosphate [vacuole]
   Note: added after Gapfilling (PR #185); seed:rxn08880; unknown transporter

33. polyphosphate transport, v-c
   H+ [vacuole] + polyphosphate [vacuole] <-> H+ [cytoplasm] + polyphosphate [cytoplasm]
   Note: Volatile esters and polyphosphate curation (PR #337)

34. L-isoleucine transport
   L-isoleucine [vacuole] <-> L-isoleucine [cytoplasm]
   Genes: ATG22
   Evidence: PMID 17021250

35. L-isoleucine transport
   H+ [vacuole] + L-isoleucine [cytoplasm] -> H+ [cytoplasm] + L-isoleucine [vacuole]
   Genes: AVT1
   Evidence: PMID 11274162

36. L-leucine transport, vacuoluar
   L-leucine [vacuole] <-> L-leucine [cytoplasm]
   Genes: ATG22
   Evidence: PMID 17021250

37. L-leucine transport, vacuoluar
   H+ [vacuole] + L-leucine [cytoplasm] -> H+ [cytoplasm] + L-leucine [vacuole]
   Genes: AVT1
   Evidence: PMID 11274162

38. L-tyrosine transport
   L-tyrosine [vacuole] <-> L-tyrosine [cytoplasm]
   Genes: ATG22
   Evidence: PMID 17021250

39. L-tyrosine transport
   H+ [vacuole] + L-tyrosine [cytoplasm] -> H+ [cytoplasm] + L-tyrosine [vacuole]
   Genes: VBA2 or AVT1
   Evidence: PMID 15572352